Path2Models BMID000000140620: genome-scale metabolic model of Komagataella pastoris (strain GS115 / ATCC 20864)
Generated automatically from KEGG and MetaCyc with the SuBliMinaL Toolbox for the Path2Models project (PMID 24180668). The file also holds 1014 placeholder transport steps without genes, one for each metabolite, which are not listed.

The model has 1055 reactions, 1970 metabolites and 635 genes. Metabolites by compartment: intracellular 969, extracellular 968, biomass 33.
The model assigns no subsystems; reactions are grouped by the KEGG pathway of their KEGG reaction, so a group may be only a fragment of its pathway. Arrows are two-way because the pipeline did not curate directions.

Subsystems (reactions, genes):
- Purine metabolism: 79, 90
- Pyrimidine metabolism: 64, 69
- Fatty acid biosynthesis: 45, 15
- Glycerophospholipid metabolism: 43, 30
- Arginine and proline metabolism: 42, 31
- Glycolysis / Gluconeogenesis: 40, 44
- Cysteine and methionine metabolism: 40, 27
- Pyruvate metabolism: 36, 41
- Glycine, serine and threonine metabolism: 32, 31
- Alanine, aspartate and glutamate metabolism: 28, 26
- Phenylalanine, tyrosine and tryptophan biosynthesis: 27, 19
- Citrate cycle (TCA cycle): 26, 28
- N-Glycan biosynthesis: 25, 27
- Amino sugar and nucleotide sugar metabolism: 24, 24
- One carbon pool by folate: 24, 15
- Aminoacyl-tRNA biosynthesis: 24, 37
- Methane metabolism: 23, 31
- Tryptophan metabolism: 23, 15
- Steroid biosynthesis: 23, 15
- Carbon fixation pathways in prokaryotes: 22, 38
- Glutathione metabolism: 22, 21
- Reactions with no subsystem: 22, 32
- Valine, leucine and isoleucine biosynthesis: 22, 9
- Folate biosynthesis: 21, 9
- Starch and sucrose metabolism: 20, 23
- Pantothenate and CoA biosynthesis: 19, 16
- Pentose phosphate pathway: 18, 25
- Tyrosine metabolism: 18, 13
- Porphyrin and chlorophyll metabolism: 18, 16
- Valine, leucine and isoleucine degradation: 17, 19
- Fatty acid elongation: 17, 12
- Fatty acid degradation: 17, 13
- Terpenoid backbone biosynthesis: 17, 17
- Carbon fixation in photosynthetic organisms: 16, 20
- Inositol phosphate metabolism: 16, 12
- Ubiquinone and other terpenoid-quinone biosynthesis: 16, 11
- Glyoxylate and dicarboxylate metabolism: 15, 18
- Lysine degradation: 15, 16
- Sphingolipid metabolism: 15, 11
- Fructose and mannose metabolism: 14, 17
- Propanoate metabolism: 14, 10
- Glycerolipid metabolism: 14, 19
- Lysine biosynthesis: 14, 13
- Vitamin B6 metabolism: 14, 8
- Biosynthesis of unsaturated fatty acids: 13, 12
- Histidine metabolism: 13, 13
- Various types of N-glycan biosynthesis: 13, 17
- Cyanoamino acid metabolism: 12, 9
- Nicotinate and nicotinamide metabolism: 12, 11
- Butanoate metabolism: 11, 18
- beta-Alanine metabolism: 11, 16
- Phenylalanine metabolism: 11, 13
- Riboflavin metabolism: 11, 10
- Sulfur metabolism: 10, 8
- Selenocompound metabolism: 9, 8
- Glycosylphosphatidylinositol(GPI)-anchor biosynthesis: 9, 14
- Ether lipid metabolism: 9, 6
- Galactose metabolism: 8, 9
- alpha-Linolenic acid metabolism: 8, 3
- Thiamine metabolism: 8, 4
- Nitrogen metabolism: 7, 6
- Caffeine metabolism: 6, 2
- Taurine and hypotaurine metabolism: 6, 9
- Lipoic acid metabolism: 6, 3
- Arachidonic acid metabolism: 5, 4
- Biotin metabolism: 5, 3
- Chloroalkane and chloroalkene degradation: 5, 6
- Tropane, piperidine and pyridine alkaloid biosynthesis: 4, 8
- Streptomycin biosynthesis: 4, 8
- Steroid hormone biosynthesis: 4, 1
- Pentose and glucuronate interconversions: 3, 6
- Ascorbate and aldarate metabolism: 3, 5
- Isoquinoline alkaloid biosynthesis: 3, 8
- D-Glutamine and D-glutamate metabolism: 3, 4
- Glucosinolate biosynthesis: 3, 1
- Styrene degradation: 3, 3
- Other types of O-glycan biosynthesis: 3, 6
- Sesquiterpenoid and triterpenoid biosynthesis: 3, 2
- Synthesis and degradation of ketone bodies: 2, 2
- Novobiocin biosynthesis: 2, 7
- C5-Branched dibasic acid metabolism: 2, 3
- Retinol metabolism: 2, 2
- Geraniol degradation: 2, 1
- Benzoate degradation: 1, 1
- Atrazine degradation: 1, 1
- Tetracycline biosynthesis: 1, 1
- Aflatoxin biosynthesis: 1, 1
- Carotenoid biosynthesis: 1, 1
- Phosphonate and phosphinate metabolism: 1, 1
- Linoleic acid metabolism: 1, 1
- Zeatin biosynthesis: 1, 1
- Phenylpropanoid biosynthesis: 1, 1
- Butirosin and neomycin biosynthesis: 1, 4
- Biosynthesis of ansamycins: 1, 3
- Limonene and pinene degradation: 1, 4

Biomass reaction BIOMASS_REACTION: glycine + L-tyrosine zwitterion + L-aspartate(1-) + L-lysinium(1+) + L-threonine zwitterion + L-isoleucine zwitterion + L-leucine zwitterion + L-valine zwitterion + L-argininium(1+) + L-asparagine zwitterion + glutamate(1-) + L-glutamine zwitterion + L-proline + L-histidine zwitterion + L-alanine zwitterion + L-serine + L-cysteine zwitterion + L-methionine zwitterion + L-phenylalanine + L-tryptophan zwitterion + AMP + GMP(3-) + CMP + UMP(2-) + dAMP + dGMP(2-) + dCMP(2-) + dTMP + glycogen + ATP => ADP + phosphate + biomass